# Cardiolipin Biosynthesis CL(16:0/18:0/18:1(9Z)/18:1(9Z)) (SMP0077327, PW078343)

Organism: Bos taurus
Category: Metabolic
Propagated by homology from PW028007

## Summary
Cardiolipin (CL) is an important component of the inner mitochondrial membrane where it constitutes about 20% of the total lipid composition. It is essential for the optimal function of numerous enzymes that are involved in mitochondrial energy metabolism. (Wikipedia) Cardiolipin biosynthesis occurs mainly in the mitochondria, but there also exists an alternative synthesis route for CDP-diacylglycerol that takes place in the endoplasmic reticulum. This second route may supplement this pathway. All membrane-localized enzymes are coloured dark green in the image. First, dihydroxyacetone phosphate (or glycerone phosphate) from glycolysis is used by the cytosolic enzyme glycerol-3-phosphate dehydrogenase [NAD(+)] to synthesize sn-glycerol 3-phosphate. Second, the mitochondrial outer membrane enzyme glycerol-3-phosphate acyltransferase esterifies an acyl-group to the sn-1 position of sn-glycerol 3-phosphate to form 1-acyl-sn-glycerol 3-phosphate (lysophosphatidic acid or LPA). Third, the enzyme 1-acyl-sn-glycerol-3-phosphate acyltransferase converts LPA into phosphatidic acid (PA or 1,2-diacyl-sn-glycerol 3-phosphate) by esterifying an acyl-group to the sn-2 position of the glycerol backbone. PA is then transferred to the inner mitochondrial membrane to continue cardiolipin synthesis. Fourth, magnesium-dependent phosphatidate cytidylyltransferase catalyzes the conversion of PA into CDP-diacylglycerol. Fifth, CDP-diacylglycerol--glycerol-3-phosphate 3-phosphatidyltransferase synthesizes phosphatidylglycerophosphate (PGP). Sixth, phosphatidylglycerophosphatase and protein-tyrosine phosphatase dephosphorylates PGP to form phosphatidylglycerol (PG). Last, cardiolipin synthase catalyzes the synthesis of cardiolipin by transferring a phosphatidyl group from a second CDP-diacylglycerol to PG. It requires a divalent metal cation cofactor.

## Steps
1. NADH + Dihydroxyacetone phosphate + Hydrogen Ion => NAD + Glycerol 3-phosphate; catalyst: Glycerol-3-phosphate dehydrogenase [NAD(+)], cytoplasmic (GPD1)
2. Palmityl-CoA + Glycerol 3-phosphate => Coenzyme A + LPA(16:0/0:0); catalyst: Dihydroxyacetone phosphate acyltransferase (GNPAT)
3. Stearoyl-CoA + LPA(16:0/0:0) => Coenzyme A + PA(16:0/18:0); catalyst: 1-acyl-sn-glycerol-3-phosphate acyltransferase delta (AGPAT4)
4. Transport: PA(16:0/18:0) [Mitochondrial Outer Membrane] => PA(16:0/18:0) [Mitochondrial Inner Membrane]
5. Cytidine triphosphate + PA(16:0/18:0) => CDP-DG(16:0/18:0) + Pyrophosphate; catalyst: Phosphatidate cytidylyltransferase 2 (CDS2); EC 2.7.7.41
6. CDP-DG(16:0/18:0) + Glycerol 3-phosphate => Cytidine monophosphate + PGP(16:0/18:0); catalyst: CDP-diacylglycerol--glycerol-3-phosphate 3-phosphatidyltransferase, mitochondrial (PGS1); EC 2.7.8.5
7. Water + PGP(16:0/18:0) => PG(16:0/18:0) + Phosphate; catalyst: Protein tyrosine phosphatase, mitochondrial 1 (PTPMT1)
8. CDP-DG(18:1(9Z)/18:1(9Z)) + PG(16:0/18:0) => Cytidine monophosphate + CL(16:0/18:0/18:1(9Z)/18:1(9Z)); catalyst: CRLS1 protein (CRLS1)

## Linked pathways
Glycolysis via Dihydroxyacetone phosphate

## Proteins
Glycerol-3-phosphate dehydrogenase [NAD(+)], cytoplasmic (GPD1, Q5EA88); Phosphatidate cytidylyltransferase 2 (CDS2, A0JNC1); Dihydroxyacetone phosphate acyltransferase (GNPAT, A4IF87); CDP-diacylglycerol--glycerol-3-phosphate 3-phosphatidyltransferase, mitochondrial (PGS1, Q2KJ28); CRLS1 protein (CRLS1, A5PJS7); Protein tyrosine phosphatase, mitochondrial 1 (PTPMT1, Q2NKZ7); 1-acyl-sn-glycerol-3-phosphate acyltransferase delta (AGPAT4, Q5E9R2)

## Metabolites
CDP-DG(16:0/18:0); CDP-DG(18:1(9Z)/18:1(9Z)); CL(16:0/18:0/18:1(9Z)/18:1(9Z)); Coenzyme A; Cytidine monophosphate; Cytidine triphosphate; Dihydroxyacetone phosphate; Glycerol 3-phosphate; Hydrogen Ion; LPA(16:0/0:0); NAD; NADH; PA(16:0/18:0); PG(16:0/18:0); PGP(16:0/18:0); Palmityl-CoA; Phosphate; Pyrophosphate; Stearoyl-CoA; Water

## References
PMID 22409430